mko_add_c0_from_modelseed (xinlia/BuildGEM): Starch and sucrose metabolism
Organism: Methylomonas koyamae
13 reactions.
The model file names no subsystems; reactions are grouped by the subsystem or pathway that their identifiers have in BiGG, VMH, KEGG or MetaCyc, so a group may be only a fragment of its pathway.

1. UDPglucuronate 4-epimerase, EC 5.1.3.6
   UDPglucuronate => UDPgalacturonate  (cytosol)

2. 1,4-beta-D-Glucan glucohydrolase, EC 3.2.1.21, 3.2.1.3
   H2O => beta-D-Glucose  (cytosol)

3. cellobiose glucohydrolase, EC 3.2.1.21, 3.2.1.74
   CELB + H2O => 2 D-Glucose  (cytosol)

4. 1,4-alpha-D-Glucan:1,4-alpha-D-glucan 4-alpha-D-glycosyltransferase, EC 2.4.1.25
   D-Glucose + Amylose => Maltose  (cytosol)

5. D-Glucoside glucohydrolase, EC 3.2.1.21
   D-Glucoside + H2O => ROH + D-Glucose  (cytosol)

6. maltose 6'-phosphate phosphohydrolase, EC 1.11.1.13, 1.16.3.-, 2.4.1.25
   maltose-6-phosphate + H2O => Phosphate + Maltose  (cytosol)

7. ATP:D-fructose 6-phosphotransferase, EC 2.7.1.1, 2.7.1.4
   FRUCTOSE + ATP => ADP + H+ + 6-O-phosphonato-beta-D-fructofuranose  (cytosol)

8. D-Xylose xylohydrolase, EC 3.2.1.37
   Xylose => H2O  (cytosol)

9. CTP:alpha-D-glucose-1-phosphate cytidylyltransferase, EC 2.7.7.33
   CTP + Glucose-1-phosphate => CDP-glucose + PPi  (cytosol)

10. ATP:alpha-D-glucose-1-phosphate adenylyltransferase, EC 2.7.7.27
   ATP + Glucose-1-phosphate => ADPglucose + PPi  (cytosol)

11. ADP-glucose:1,4-alpha-D-glucan 4-alpha-D-glucosyltransferase, EC 2.4.1.21
   ADPglucose => ADP  (cytosol)

12. 1,4-alpha-D-Glucan:1,4-alpha-D-glucan 6-alpha-D-(1,4-alpha-D-glucano)-transferase, EC 2.4.1.18
   Amylose => Starch  (cytosol)

13. 1,4-alpha-D-Glucan:orthophosphate alpha-D-glucosyltransferase, EC 2.4.1.1
   Phosphate + Starch => Glucose-1-phosphate + Amylose  (cytosol)